Transport, Inner Membrane in Prevotella aff ruminicola Tc2 24 TC2 24
Subsystem of EMBL GEMs Prevotella aff ruminicola Tc2 24 TC2 24, a genome-scale metabolic model of Prevotella aff ruminicola Tc2 24 TC2 24. It holds 104 reactions and 28 genes.
The model file names no subsystems; reactions are grouped by the subsystem or pathway that their identifiers have in BiGG, VMH, KEGG or MetaCyc, so a group may be only a fragment of its pathway.

1. 1,2 diacylglycerol transport via flipping (periplasm to cytoplasm, n-C14:0)
   1,2-Diacyl-sn-glycerol (ditetradecanoyl, n-C14:0) [periplasm] → 1,2-Diacyl-sn-glycerol (ditetradecanoyl, n-C14:0) [cytosol]

2. 1,2 diacylglycerol transport via flipping (periplasm to cytoplasm, n-C16:1)
   1,2-Diacyl-sn-glycerol (dihexadec-9-enoyl, n-C16:1) [periplasm] → 1,2-Diacyl-sn-glycerol (dihexadec-9-enoyl, n-C16:1) [cytosol]

3. 1,2 diacylglycerol transport via flipping (periplasm to cytoplasm, n-C18:0)
   1,2-Diacyl-sn-glycerol (dioctadecanoyl, n-C18:0) [periplasm] → 1,2-Diacyl-sn-glycerol (dioctadecanoyl, n-C18:0) [cytosol]

4. 1,2 diacylglycerol transport via flipping (periplasm to cytoplasm, n-C18:1)
   1,2-Diacyl-sn-glycerol (dioctadec-11-enoyl, n-C18:1) [periplasm] → 1,2-Diacyl-sn-glycerol (dioctadec-11-enoyl, n-C18:1) [cytosol]

5. 2-Acyl-sn-glycero-3-phosphoethanolamine (n-C12:0) transporter via facilitated diffusion (periplasm)
   2-Acyl-sn-glycero-3-phosphoethanolamine (n-C12:0) [periplasm] → 2-Acyl-sn-glycero-3-phosphoethanolamine (n-C12:0) [cytosol]

6. 2-Acyl-sn-glycero-3-phosphoethanolamine (n-C14:0) transporter via facilitated diffusion (periplasm)
   2-Acyl-sn-glycero-3-phosphoethanolamine (n-C14:0) [periplasm] → 2-Acyl-sn-glycero-3-phosphoethanolamine (n-C14:0) [cytosol]

7. 2-Acyl-sn-glycero-3-phosphoethanolamine (n-C14:1) transporter via facilitated diffusion (periplasm)
   2-Acyl-sn-glycero-3-phosphoethanolamine (n-C14:1) [periplasm] → 2-Acyl-sn-glycero-3-phosphoethanolamine (n-C14:1) [cytosol]

8. 2-Acyl-sn-glycero-3-phosphoethanolamine (n-C16:0) transporter via facilitated diffusion (periplasm)
   2-Acyl-sn-glycero-3-phosphoethanolamine (n-C16:0) [periplasm] → 2-Acyl-sn-glycero-3-phosphoethanolamine (n-C16:0) [cytosol]

9. 2-Acyl-sn-glycero-3-phosphoethanolamine (n-C18:0) transporter via facilitated diffusion (periplasm)
   2-Acyl-sn-glycero-3-phosphoethanolamine (n-C18:0) [periplasm] → 2-Acyl-sn-glycero-3-phosphoethanolamine (n-C18:0) [cytosol]

10. 2-Acyl-sn-glycero-3-phosphoethanolamine (n-C18:1) transporter via facilitated diffusion (periplasm)
   2-Acyl-sn-glycero-3-phosphoethanolamine (n-C18:1) [periplasm] → 2-Acyl-sn-glycero-3-phosphoethanolamine (n-C18:1) [cytosol]

11. 2-Acyl-sn-glycero-3-phosphoglycerol (n-C12:0) transporter via facilitated diffusion (periplasm)
   2-Acyl-sn-glycero-3-phosphoglycerol (n-C12:0) [periplasm] → 2-Acyl-sn-glycero-3-phosphoglycerol (n-C12:0) [cytosol]

12. 2-Acyl-sn-glycero-3-phosphoglycerol (n-C14:0) transporter via facilitated diffusion (periplasm)
   2-Acyl-sn-glycero-3-phosphoglycerol (n-C14:0) [periplasm] → 2-Acyl-sn-glycero-3-phosphoglycerol (n-C14:0) [cytosol]

13. 2-Acyl-sn-glycero-3-phosphoglycerol (n-C14:1) transporter via facilitated diffusion (periplasm)
   2-Acyl-sn-glycero-3-phosphoglycerol (n-C14:1) [periplasm] → 2-Acyl-sn-glycero-3-phosphoglycerol (n-C14:1) [cytosol]

14. 2-Acyl-sn-glycero-3-phosphoglycerol (n-C16:0) transporter via facilitated diffusion (periplasm)
   2-Acyl-sn-glycero-3-phosphoglycerol (n-C16:0) [periplasm] → 2-Acyl-sn-glycero-3-phosphoglycerol (n-C16:0) [cytosol]

15. 2-Acyl-sn-glycero-3-phosphoglycerol (n-C16:1) transporter via facilitated diffusion (periplasm)
   2-Acyl-sn-glycero-3-phosphoglycerol (n-C16:1) [periplasm] → 2-Acyl-sn-glycero-3-phosphoglycerol (n-C16:1) [cytosol]

16. 2-Acyl-sn-glycero-3-phosphoglycerol (n-C18:0) transporter via facilitated diffusion (periplasm)
   2-Acyl-sn-glycero-3-phosphoglycerol (n-C18:0) [periplasm] → 2-Acyl-sn-glycero-3-phosphoglycerol (n-C18:0) [cytosol]

17. 2-Acyl-sn-glycero-3-phosphoglycerol (n-C18:1) transporter via facilitated diffusion (periplasm)
   2-Acyl-sn-glycero-3-phosphoglycerol (n-C18:1) [periplasm] → 2-Acyl-sn-glycero-3-phosphoglycerol (n-C18:1) [cytosol]

18. 4 hydroxyphenylacetate transport in via proton symport periplasm
   H+ [periplasm] + 4-Hydroxyphenylacetate [periplasm] → H+ [cytosol] + 4-Hydroxyphenylacetate [cytosol]

19. N-acetylmuramate transport via PEP:Pyr PTS (periplasm)
   Phosphoenolpyruvate [cytosol] + N-Acetylmuramate [periplasm] → N-acetylmuramate 6-phosphate [cytosol] + Pyruvate [cytosol]

20. Adenine transport via proton symport (reversible) (periplasm)
   Adenine [periplasm] + H+ [periplasm] ⇌ Adenine [cytosol] + H+ [cytosol]
   Genes: WP_091915911.1

21. Adenosine transport in via proton symport (periplasm)
   Adenosine [periplasm] + H+ [periplasm] ⇌ Adenosine [cytosol] + H+ [cytosol]
   Genes: WP_091914271.1

22. D-alanyl-D-alanine (DalaDala) transport via ABC system (periplasm)
   ATP [cytosol] + H2O [cytosol] + D-Alanyl-D-alanine [periplasm] → ADP [cytosol] + D-Alanyl-D-alanine [cytosol] + H+ [cytosol] + Phosphate [cytosol]

23. L-asparate transport via proton symport (3 H) (periplasm)
   L-Aspartate [periplasm] + 3 H+ [periplasm] → L-Aspartate [cytosol] + 3 H+ [cytosol]
   Genes: WP_091899422.1

24. CO2 transporter via diffusion (periplasm)
   CO2 [periplasm] ⇌ CO2 [cytosol]
   Genes: none (spontaneous)

25. Cytidine transport in via proton symport (periplasm)
   Cytidine [periplasm] + H+ [periplasm] ⇌ Cytidine [cytosol] + H+ [cytosol]
   Genes: WP_091914271.1

26. Deoxyadenosine transport in via proton symport (periplasm)
   Deoxyadenosine [periplasm] + H+ [periplasm] → Deoxyadenosine [cytosol] + H+ [cytosol]
   Genes: WP_091914271.1

27. D-alanine transport in via proton symport (periplasm)
   D-Alanine [periplasm] + H+ [periplasm] → D-Alanine [cytosol] + H+ [cytosol]

28. D-arabinose transport via proton antiport (periplasm)
   H+ [periplasm] + D Arabinose [cytosol] → H+ [cytosol] + D Arabinose [periplasm]
   Genes: WP_091900115.1

29. Deoxycytidine transport in via proton symport (periplasm)
   Deoxycytidine [periplasm] + H+ [periplasm] → Deoxycytidine [cytosol] + H+ [cytosol]
   Genes: WP_091914271.1

30. Deoxyguanosine transport in via proton symport (periplasm)
   Deoxyguanosine [periplasm] + H+ [periplasm] → Deoxyguanosine [cytosol] + H+ [cytosol]
   Genes: WP_091914271.1

31. Deoxyinosine transport in via proton symport (periplasm)
   Deoxyinosine [periplasm] + H+ [periplasm] → Deoxyinosine [cytosol] + H+ [cytosol]
   Genes: WP_091914271.1

32. Deoxyuridine transport in via proton symport (periplasm)
   Deoxyuridine [periplasm] + H+ [periplasm] → Deoxyuridine [cytosol] + H+ [cytosol]
   Genes: WP_091914271.1

33. Fatty-acid--CoA ligase (isobutanoate transport via vectoral Co-A coupling)
   ATP [cytosol] + Coenzyme A [cytosol] + H+ [periplasm] + Isobutyrate [periplasm] → AMP [cytosol] + H+ [cytosol] + Diphosphate [cytosol] + Isobutyryl-CoA [cytosol]
   Genes: WP_091914369.1

34. Fatty-acid--CoA ligase (butanoate transport via vectoral Co-A coupling)
   ATP [cytosol] + Coenzyme A [cytosol] + Butyrate (n-C4:0) [periplasm] + H+ [periplasm] → AMP [cytosol] + Butanoyl-CoA [cytosol] + H+ [cytosol] + Diphosphate [cytosol]
   Genes: WP_091914369.1

35. Fatty-acid--CoA ligase (isovalerate transport via vectoral Co-A coupling)
   ATP [cytosol] + Coenzyme A [cytosol] + H+ [periplasm] + 3-Methylbutanoic acid [periplasm] → AMP [cytosol] + H+ [cytosol] + Diphosphate [cytosol] + Isovaleryl-CoA [cytosol]
   Genes: WP_091914369.1

36. Iron (III) transport via ABC system (GTP) (periplasm)
   GTP [cytosol] + H2O [cytosol] + Fe3+ [periplasm] → Fe3+ [cytosol] + GDP [cytosol] + H+ [cytosol] + Phosphate [cytosol]
   Genes: WP_091915204.1

37. Enterochelin transport2 via ABC system periplasm
   ATP [cytosol] + Enterochelin [cytosol] + H2O [cytosol] → ADP [cytosol] + H+ [cytosol] + Phosphate [cytosol] + Enterochelin [periplasm]
   Genes: WP_091915673.1

38. L-fucose transport via proton symport (periplasm)
   L-Fucose [periplasm] + H+ [periplasm] ⇌ L-Fucose [cytosol] + H+ [cytosol]
   Genes: WP_091902094.1

39. Fumarate transport via proton symport (3 H) (periplasm)
   Fumarate [periplasm] + 3 H+ [periplasm] → Fumarate [cytosol] + 3 H+ [cytosol]
   Genes: WP_091899422.1

40. Succinate:fumarate antiporter (periplasm)
   Succinate [cytosol] + Fumarate [periplasm] ⇌ Fumarate [cytosol] + Succinate [periplasm]
   Genes: WP_091899422.1

41. Succintate transport via proton symport (3 H) (periplasm)
   3 H+ [periplasm] + Succinate [periplasm] → 3 H+ [cytosol] + Succinate [cytosol]
   Genes: WP_091899422.1

42. D-galacturonate transport via proton symport, reversible (periplasm)
   D-Galacturonate [periplasm] + H+ [periplasm] ⇌ D-Galacturonate [cytosol] + H+ [cytosol]
   Genes: WP_091915548.1

43. D-glucose transport via PEP:Pyr PTS (periplasm)
   Phosphoenolpyruvate [cytosol] + D-Glucose [periplasm] → D-Glucose 6-phosphate [cytosol] + Pyruvate [cytosol]

44. D-glucuronate transport via proton symport, reversible (periplasm)
   D-Glucuronate [periplasm] + H+ [periplasm] ⇌ D-Glucuronate [cytosol] + H+ [cytosol]
   Genes: WP_091915548.1

45. Glycerol transport via channel (periplasm)
   Glycerol [cytosol] ⇌ Glycerol [periplasm]
   Genes: none (spontaneous)

46. Guanosine transport in via proton symport (periplasm)
   Guanosine [periplasm] + H+ [periplasm] → Guanosine [cytosol] + H+ [cytosol]
   Genes: WP_091914271.1

47. Guanine transport in via proton symport (periplasm)
   Guanine [periplasm] + H+ [periplasm] → Guanine [cytosol] + H+ [cytosol]
   Genes: WP_091915911.1

48. H2O transport via diffusion (periplasm)
   H2O [periplasm] ⇌ H2O [cytosol]
   Genes: none (spontaneous)

49. Hydrogen transport diffusion (periplasm)
   H2 [periplasm] ⇌ H2 [cytosol]
   Genes: none (spontaneous)

50. Hexanoate transport via proton symport, reversible (periplasm)
   H+ [periplasm] + Hexanoate (n-C6:0) [periplasm] ⇌ H+ [cytosol] + Hexanoate (n-C6:0) [cytosol]

51. Hypoxanthine transport in via proton symport (periplasm)
   H+ [periplasm] + Hypoxanthine [periplasm] → H+ [cytosol] + Hypoxanthine [cytosol]
   Genes: WP_091915911.1

52. Na+/myo-inositol symporter (periplasm)
   Myo-Inositol [periplasm] + Sodium [periplasm] → Myo-Inositol [cytosol] + Sodium [cytosol]
   Genes: WP_091899254.1

53. Inosine transport in via proton symport (periplasm)
   H+ [periplasm] + Inosine [periplasm] ⇌ H+ [cytosol] + Inosine [cytosol]
   Genes: WP_091914271.1

54. KDO(2)-lipid IV A transport via ABC system (periplasm)
   ATP [cytosol] + H2O [cytosol] + KDO(2)-lipid IV(A) [cytosol] → ADP [cytosol] + H+ [cytosol] + Phosphate [cytosol] + KDO(2)-lipid IV(A) [periplasm]
   Genes: WP_091899967.1

55. L-alanyl-L-glutamate transport in via proton symport (periplasm)
   L-alanine-L-glutamate [periplasm] + H+ [periplasm] → L-alanine-L-glutamate [cytosol] + H+ [cytosol]
   Genes: WP_091914701.1

56. L-Lyxose transport via proton symport (periplasm)
   H+ [periplasm] + L-Lyxose [periplasm] → H+ [cytosol] + L-Lyxose [cytosol]
   Genes: WP_091900955.1

57. Malate transport via proton symport (3 H) (periplasm)
   3 H+ [periplasm] + L-Malate [periplasm] → 3 H+ [cytosol] + L-Malate [cytosol]
   Genes: WP_091899422.1

58. Methanol reversible transport via diffusion (periplasm)
   Methanol [periplasm] ⇌ Methanol [cytosol]
   Genes: none (spontaneous)

59. Phosphatidate transport via ABC system (n-C16:1, periplasm)
   ATP [cytosol] + H2O [cytosol] + 1,2-dihexadec-9-enoyl-sn-glycerol 3-phosphate [cytosol] → ADP [cytosol] + H+ [cytosol] + Phosphate [cytosol] + 1,2-dihexadec-9-enoyl-sn-glycerol 3-phosphate [periplasm]
   Genes: WP_091899967.1

60. Phenylacetic acid transport via sodium symport MSF
   Sodium [periplasm] + Phenylacetic acid [periplasm] ⇌ Sodium [cytosol] + Phenylacetic acid [cytosol]

61. Phosphatidylethanolamine transport via ABC system (n-C12:0, periplasm)
   ATP [cytosol] + H2O [cytosol] + Phosphatidylethanolamine (didodecanoyl, n-C12:0) [cytosol] → ADP [cytosol] + H+ [cytosol] + Phosphate [cytosol] + Phosphatidylethanolamine (didodecanoyl, n-C12:0) [periplasm]
   Genes: WP_091899871.1 or WP_091899967.1

62. Phosphatidylethanolamine transport via ABC system (n-C14:0, periplasm)
   ATP [cytosol] + H2O [cytosol] + Phosphatidylethanolamine (ditetradecanoyl, n-C14:0) [cytosol] → ADP [cytosol] + H+ [cytosol] + Phosphate [cytosol] + Phosphatidylethanolamine (ditetradecanoyl, n-C14:0) [periplasm]
   Genes: WP_091899967.1

63. Phosphatidylethanolamine transport via ABC system (n-C14:1, periplasm)
   ATP [cytosol] + H2O [cytosol] + Phosphatidylethanolamine (ditetradec-7-enoyl, n-C14:1) [cytosol] → ADP [cytosol] + H+ [cytosol] + Phosphate [cytosol] + Phosphatidylethanolamine (ditetradec-7-enoyl, n-C14:1) [periplasm]
   Genes: WP_091899967.1

64. Phosphatidylethanolamine transport via ABC system (n-C16:0, periplasm)
   ATP [cytosol] + H2O [cytosol] + Phosphatidylethanolamine (dihexadecanoyl, n-C16:0) [cytosol] → ADP [cytosol] + H+ [cytosol] + Phosphate [cytosol] + Phosphatidylethanolamine (dihexadecanoyl, n-C16:0) [periplasm]
   Genes: WP_091899871.1 or WP_091899967.1

65. Phosphatidylethanolamine transport via ABC system (n-C16:1, periplasm)
   ATP [cytosol] + H2O [cytosol] + Phosphatidylethanolamine (dihexadec-9enoyl, n-C16:1) [cytosol] → ADP [cytosol] + H+ [cytosol] + Phosphate [cytosol] + Phosphatidylethanolamine (dihexadec-9enoyl, n-C16:1) [periplasm]
   Genes: WP_091899871.1 or WP_091899967.1

66. Phosphatidylethanolamine transport via ABC system (n-C18:0, periplasm)
   ATP [cytosol] + H2O [cytosol] + Phosphatidylethanolamine (dioctadecanoyl, n-C18:0) [cytosol] → ADP [cytosol] + H+ [cytosol] + Phosphate [cytosol] + Phosphatidylethanolamine (dioctadecanoyl, n-C18:0) [periplasm]
   Genes: WP_091899871.1 or WP_091899967.1

67. Phosphatidylethanolamine transport via ABC system (n-C18:1, periplasm)
   ATP [cytosol] + H2O [cytosol] + Phosphatidylethanolamine (dioctadec-11-enoyl, n-C18:1) [cytosol] → ADP [cytosol] + H+ [cytosol] + Phosphate [cytosol] + Phosphatidylethanolamine (dioctadec-11-enoyl, n-C18:1) [periplasm]
   Genes: WP_091899871.1 or WP_091899967.1

68. Phosphatidylglycerol transport via ABC system (n-C12:0, periplasm)
   ATP [cytosol] + H2O [cytosol] + Phosphatidylglycerol (didodecanoyl, n-C12:0) [cytosol] → ADP [cytosol] + H+ [cytosol] + Phosphate [cytosol] + Phosphatidylglycerol (didodecanoyl, n-C12:0) [periplasm]
   Genes: WP_091899967.1

69. Phosphatidylglycerol transport via ABC system (n-C14:0, periplasm)
   ATP [cytosol] + H2O [cytosol] + Phosphatidylglycerol (ditetradecanoyl, n-C14:0) [cytosol] → ADP [cytosol] + H+ [cytosol] + Phosphate [cytosol] + Phosphatidylglycerol (ditetradecanoyl, n-C14:0) [periplasm]
   Genes: WP_091899967.1

70. Phosphatidylglycerol transport via ABC system (n-C14:1, periplasm)
   ATP [cytosol] + H2O [cytosol] + Phosphatidylglycerol (ditetradec-7-enoyl, n-C14:1) [cytosol] → ADP [cytosol] + H+ [cytosol] + Phosphate [cytosol] + Phosphatidylglycerol (ditetradec-7-enoyl, n-C14:1) [periplasm]
   Genes: WP_091899967.1

71. Phosphatidylglycerol transport via ABC system (n-C16:0, periplasm)
   ATP [cytosol] + H2O [cytosol] + Phosphatidylglycerol (dihexadecanoyl, n-C16:0) [cytosol] → ADP [cytosol] + H+ [cytosol] + Phosphate [cytosol] + Phosphatidylglycerol (dihexadecanoyl, n-C16:0) [periplasm]
   Genes: WP_091899967.1

72. Phosphatidylglycerol transport via ABC system (n-C16:1, periplasm)
   ATP [cytosol] + H2O [cytosol] + Phosphatidylglycerol (dihexadec-9-enoyl, n-C16:1) [cytosol] → ADP [cytosol] + H+ [cytosol] + Phosphate [cytosol] + Phosphatidylglycerol (dihexadec-9-enoyl, n-C16:1) [periplasm]
   Genes: WP_091899967.1

73. Phosphatidylglycerol transport via ABC system (n-C18:0, periplasm)
   ATP [cytosol] + H2O [cytosol] + Phosphatidylglycerol (dioctadecanoyl, n-C18:0) [cytosol] → ADP [cytosol] + H+ [cytosol] + Phosphate [cytosol] + Phosphatidylglycerol (dioctadecanoyl, n-C18:0) [periplasm]
   Genes: WP_091899967.1

74. Phosphatidylglycerol transport via ABC system (n-C18:1, periplasm)
   ATP [cytosol] + H2O [cytosol] + Phosphatidylglycerol (dioctadec-11-enoyl, n-C18:1) [cytosol] → ADP [cytosol] + H+ [cytosol] + Phosphate [cytosol] + Phosphatidylglycerol (dioctadec-11-enoyl, n-C18:1) [periplasm]
   Genes: WP_091899967.1

75. Phosphatidylglycerophosphate transport via ABC system (n-C12:0, periplasm)
   ATP [cytosol] + H2O [cytosol] + Phosphatidylglycerophosphate (didodecanoyl, n-C12:0) [cytosol] → ADP [cytosol] + H+ [cytosol] + Phosphate [cytosol] + Phosphatidylglycerophosphate (didodecanoyl, n-C12:0) [periplasm]
   Genes: WP_091899871.1 or WP_091899967.1

76. Phosphatidylglycerophosphate transport via ABC system (n-C14:0, periplasm)
   ATP [cytosol] + H2O [cytosol] + Phosphatidylglycerophosphate (ditetradecanoyl, n-C14:0) [cytosol] → ADP [cytosol] + H+ [cytosol] + Phosphate [cytosol] + Phosphatidylglycerophosphate (ditetradecanoyl, n-C14:0) [periplasm]
   Genes: WP_091899967.1

77. Phosphatidylglycerophosphate transport via ABC system (n-C16:0, periplasm)
   ATP [cytosol] + H2O [cytosol] + Phosphatidylglycerophosphate (dihexadecanoyl, n-C16:0) [cytosol] → ADP [cytosol] + H+ [cytosol] + Phosphate [cytosol] + Phosphatidylglycerophosphate (dihexadecanoyl, n-C16:0) [periplasm]
   Genes: WP_091899871.1 or WP_091899967.1

78. Phosphatidylglycerophosphate transport via ABC system (n-C16:1, periplasm)
   ATP [cytosol] + H2O [cytosol] + Phosphatidylglycerophosphate (dihexadec-9-enoyl, n-C16:1) [cytosol] → ADP [cytosol] + H+ [cytosol] + Phosphate [cytosol] + Phosphatidylglycerophosphate (dihexadec-9-enoyl, n-C16:1) [periplasm]
   Genes: WP_091899871.1 or WP_091899967.1

79. Phosphatidylglycerophosphate transport via ABC system (n-C18:0, periplasm)
   ATP [cytosol] + H2O [cytosol] + Phosphatidylglycerophosphate (dioctadecanoyl, n-C18:0) [cytosol] → ADP [cytosol] + H+ [cytosol] + Phosphate [cytosol] + Phosphatidylglycerophosphate (dioctadecanoyl, n-C18:0) [periplasm]
   Genes: WP_091899871.1 or WP_091899967.1

80. Phosphatidylglycerophosphate transport via ABC system (n-C18:1, periplasm)
   ATP [cytosol] + H2O [cytosol] + Phosphatidylglycerophosphate (dioctadec-11-enoyl, n-C18:1) [cytosol] → ADP [cytosol] + H+ [cytosol] + Phosphate [cytosol] + Phosphatidylglycerophosphate (dioctadec-11-enoyl, n-C18:1) [periplasm]
   Genes: WP_091899871.1 or WP_091899967.1

81. Protoheme transport via ABC system (periplasm), EC 3.6.3.41
   ATP [cytosol] + H2O [cytosol] + Protoheme [cytosol] → ADP [cytosol] + H+ [cytosol] + Phosphate [cytosol] + Protoheme [periplasm]
   Genes: WP_091899361.1 and WP_091900890.1 and WP_091915051.1

82. Phosphate transport in via three Na+ symporter (periplasm)
   3 Sodium [periplasm] + Phosphate [periplasm] → 3 Sodium [cytosol] + Phosphate [cytosol]
   Genes: WP_091917005.1

83. Inorganic diphosphatase (one proton translocation) (periplasm), EC 3.6.1.1
   H2O [cytosol] + Diphosphate [cytosol] → 2 Phosphate [cytosol] + H+ [periplasm]
   Genes: WP_091899374.1

84. Na+/Propionate symporter (periplasm)
   Sodium [periplasm] + Propionate (n-C3:0) [periplasm] → Sodium [cytosol] + Propionate (n-C3:0) [cytosol]

85. L-Prolinylglycine (Pro-Gly) transport via ABC system (periplasm)
   ATP [cytosol] + H2O [cytosol] + L-Prolinylglycine [periplasm] → ADP [cytosol] + H+ [cytosol] + Phosphate [cytosol] + L-Prolinylglycine [cytosol]

86. Salmochelin S4 transport via ABC system periplasm
   ATP [cytosol] + H2O [cytosol] + Salmochelin-S4 [cytosol] → ADP [cytosol] + H+ [cytosol] + Phosphate [cytosol] + Salmochelin-S4 [periplasm]
   Genes: WP_091915673.1

87. D-tartrate transport via proton symport (3 H) (periplasm)
   3 H+ [periplasm] + D-tartrate [periplasm] → 3 H+ [cytosol] + D-tartrate [cytosol]
   Genes: WP_091899422.1

88. Thymidine transport in via proton symport (periplasm)
   H+ [periplasm] + Thymidine [periplasm] ⇌ H+ [cytosol] + Thymidine [cytosol]
   Genes: WP_091914271.1

89. Toluene transport via diffusion
   Toluene [periplasm] ⇌ Toluene [cytosol]

90. Uridine transport in via proton symport (periplasm)
   H+ [periplasm] + Uridine [periplasm] ⇌ H+ [cytosol] + Uridine [cytosol]
   Genes: WP_091914271.1

91. L-valine reversible transport via proton symport (periplasm)
   H+ [periplasm] + L-Valine [periplasm] ⇌ H+ [cytosol] + L-Valine [cytosol]

92. Xanthosine transport via proton symport (periplasm)
   H+ [periplasm] + Xanthosine [periplasm] ⇌ H+ [cytosol] + Xanthosine [cytosol]
   Genes: WP_091914271.1

93. D-xylose transport in via proton symport (periplasm)
   H+ [periplasm] + D-Xylose [periplasm] → H+ [cytosol] + D-Xylose [cytosol]
   Genes: WP_091900325.1 or WP_091916249.1

94. Cadmium (Cd+2) transport out via proton antiport (periplasm)
   Cadmium [cytosol] + H+ [periplasm] + Potassium [periplasm] → H+ [cytosol] + Potassium [cytosol] + Cadmium [periplasm]
   Genes: WP_091901532.1 and WP_091902108.1 and WP_091916343.1 and WP_091916989.1

95. Ammonium transport out via K+ antiport (periplasm)
   Potassium [cytosol] + Ammonium [periplasm] → Ammonium [cytosol] + Potassium [periplasm]
   Genes: WP_091917021.1

96. Cobalt transport out via proton antiporter (periplasm)
   Co2+ [cytosol] + H+ [periplasm] + Potassium [periplasm] → H+ [cytosol] + Potassium [cytosol] + Co2+ [periplasm]
   Genes: WP_091901532.1 and WP_091902108.1 and WP_091916343.1 and WP_091916989.1

97. Iron(II) transport out via antiport (periplasm)
   Fe2+ [cytosol] + H+ [periplasm] + Potassium [periplasm] → H+ [cytosol] + Potassium [cytosol] + Fe2+ [periplasm]
   Genes: WP_091901532.1 and WP_091902108.1 and WP_091916343.1 and WP_091916989.1

98. Iron (II) transport via ABC system (GTP) (periplasm)
   GTP [cytosol] + H2O [cytosol] + Fe2+ [periplasm] → Fe2+ [cytosol] + GDP [cytosol] + H+ [cytosol] + Phosphate [cytosol]
   Genes: WP_091915204.1

99. Nickel transport out via antiport (periplasm)
   Nickel [cytosol] + H+ [periplasm] + Potassium [periplasm] → H+ [cytosol] + Potassium [cytosol] + Nickel [periplasm]
   Genes: WP_091901532.1 and WP_091902108.1 and WP_091916343.1 and WP_091916989.1

100. Zinc transport out via antiport (periplasm)
   Zinc [cytosol] + H+ [periplasm] + Potassium [periplasm] → H+ [cytosol] + Potassium [cytosol] + Zinc [periplasm]
   Genes: WP_091901532.1 and WP_091902108.1 and WP_091916343.1 and WP_091916989.1

101. Chromate transport via ABC system (periplasm)
   ATP [cytosol] + H2O [cytosol] + Chromate [periplasm] → ADP [cytosol] + H+ [cytosol] + Phosphate [cytosol] + Chromate [cytosol]

102. Chromate transport out via proton antiport (cytoplasm to periplasm)
   H+ [periplasm] + Chromate [cytosol] → H+ [cytosol] + Chromate [periplasm]
   Genes: WP_091916962.1

103. Indole transport via proton symport, irreversible (periplasm)
   H+ [cytosol] + Indole [cytosol] → H+ [periplasm] + Indole [periplasm]
   Genes: WP_091901414.1

104. Indole transport via proton symport, reversible (periplasm)
   H+ [periplasm] + Indole [periplasm] ⇌ H+ [cytosol] + Indole [cytosol]